Histidine Metabolism in Bacteroides thetaiotaomicron VPI-5482
Subsystem of Model Exported from COBRA Toolbox (danielriosgarza/hungerGamesModel), a genome-scale metabolic model of Bacteroides thetaiotaomicron VPI-5482. It holds 13 reactions and 15 genes.

1. ATP phosphoribosyltransferase, EC 2.4.2.17
   ATP(4-) + 5-Phospho-alpha-D-ribose 1-diphosphate → Diphosphate + 1-(5-Phosphoribosyl)-ATP  (cytoplasm)
   Genes: BT_0200

2. phosphoribosyl-ATP pyrophosphatase, EC 3.6.1.31
   H2O + 1-(5-Phosphoribosyl)-ATP → H+ + Diphosphate + 1-(5-Phosphoribosyl)-AMP  (cytoplasm)
   Genes: BT_1377

3. phosphoribosyl-AMP cyclohydrolase, EC 3.5.4.19
   H2O + 1-(5-Phosphoribosyl)-AMP → 1-(5-Phosphoribosyl)-5-[(5-phosphoribosylamino)methylideneamino]imidazole-4-carboxamide  (cytoplasm)
   Genes: BT_1377

4. 1-(5-phosphoribosyl)-5-[(5-phosphoribosylamino)methylideneamino)imidazole-4-carboxamide isomerase, EC 5.3.1.16
   1-(5-Phosphoribosyl)-5-[(5-phosphoribosylamino)methylideneamino]imidazole-4-carboxamide ⇌ 5-[(5-phospho-1-deoxyribulos-1-ylamino)methylideneamino]-1-(5-phosphoribosyl)imidazole-4-carboxamide  (cytoplasm)
   Genes: BT_1379

5. Imidazole-glycerol-3-phosphate synthase, EC 2.4.2.-
   L-Glutamine + 5-[(5-phospho-1-deoxyribulos-1-ylamino)methylideneamino]-1-(5-phosphoribosyl)imidazole-4-carboxamide → H+ + L-Glutamate + 5-Amino-1-(5-Phospho-D-ribosyl)imidazole-4-carboxamide + D-erythro-1-(Imidazol-4-yl)glycerol 3-phosphate  (cytoplasm)
   Genes: BT_1378 and BT_1380

6. imidazoleglycerol-phosphate dehydratase, EC 4.2.1.19
   D-erythro-1-(Imidazol-4-yl)glycerol 3-phosphate → H2O + 3-(Imidazol-4-yl)-2-oxopropyl phosphate  (cytoplasm)
   Genes: BT_0203

7. Histidinol-phosphate aminotransferase (EC 2.6.1.9)
   2-Oxoglutarate + L-Histidinol phosphate ⇌ L-Glutamate + 3-(Imidazol-4-yl)-2-oxopropyl phosphate  (cytoplasm)
   Genes: BT_0202

8. hydrolysis of L-Carnosine for uptake, EC 3.4.13.20, 3.4.13.18
   H2O + carnosine ⇌ L-Histidine + beta-Alanine  (cytoplasm)
   Genes: BT_4045 or BT_1615

9. Histidine ammonia-lyase (EC 4.3.1.3)
   L-Histidine → Ammonium + Urocanate  (cytoplasm)
   Genes: BT_2690

10. urocanase, EC 4.2.1.49
   H2O + Urocanate → 4-Imidazolone-5-propanoate  (cytoplasm)
   Genes: BT_2694

11. imidazolonepropionase, EC 3.5.2.7
   H2O + 4-Imidazolone-5-propanoate → H+ + N-Formimidoyl-L-glutamate  (cytoplasm)
   Genes: BT_2692

12. histidinol-phosphatase, EC 3.1.3.15
   H2O + L-Histidinol phosphate → phosphate + L-Histidinol  (cytoplasm)
   Genes: BT_0203 or BT_1478 or BT_4257

13. histidinol dehydrogenase, EC 1.1.1.23
   H2O + 2 NAD+ + L-Histidinol → 3 H+ + 2 NADH + L-Histidine  (cytoplasm)
   Genes: BT_0201

Genes: BT_0200, BT_4045, BT_1615, BT_2690, BT_0201, BT_0203, BT_1478, BT_4257, BT_0202, BT_1378, BT_1380, BT_2692, BT_1377, BT_1379, BT_2694